One subsystem of model_Lplantarum_diamond_auto (BioSystemsUM/merlinv4_paper), a genome-scale metabolic model of Lactiplantibacillus plantarum WCFS1: 46 reactions and 59 genes.

- 2-Phospho-D-glycerate ⇌ 3-Phospho-D-glycerate in the inside. 2-Phospho-D-glycerate <=> 3-Phospho-D-glycerate (EC 5.4.2.12, 5.4.2.11), encoded by lp_3170 or lp_0597.
- D-Glycerate + ATP ⇌ ADP + 3-Phospho-D-glycerate in the inside. ATP + D-Glycerate <=> ADP + 3-Phospho-D-glycerate (EC 2.7.1.31), encoded by lp_3266.
- NAD+ + 3-Phospho-D-glycerate ⇌ 3-Phosphonooxypyruvate + H+ + NADH in the inside. 3-Phospho-D-glycerate + NAD+ <=> 3-Phosphonooxypyruvate + NADH + H+ (EC 1.1.1.95), encoded by lp_0203.
- O-Phospho-L-serine + 2-Oxoglutarate ⇌ 3-Phosphonooxypyruvate + L-Glutamate in the inside. O-Phospho-L-serine + 2-Oxoglutarate <=> 3-Phosphonooxypyruvate + L-Glutamate (EC 2.6.1.52), encoded by lp_0204.
- L-Glutamate + H2O + NADP+ ⇌ H+ + Ammonia + NADPH + 2-Oxoglutarate in the inside. L-Glutamate + NADP+ + H2O <=> 2-Oxoglutarate + Ammonia + NADPH + H+ (EC 1.4.1.4, 1.4.1.3, 1.4.1.13), encoded by lp_1169.
- NAD+ + 2-Oxoglutarate + CoA ⇌ H+ + NADH + Succinyl-CoA + CO2 in the inside. 2-Oxoglutarate + CoA + NAD+ <=> Succinyl-CoA + CO2 + NADH + H+ (EC 1.2.4.2, 2.3.1.61, 1.8.1.4), encoded by lp_2151.
- L-Aspartate + 2-Oxoglutarate ⇌ L-Glutamate + Oxaloacetate in the inside. L-Aspartate + 2-Oxoglutarate <=> Oxaloacetate + L-Glutamate (EC 2.6.1.1), encoded by lp_1410.
- ATP + Oxaloacetate ⇌ Phosphoenolpyruvate + ADP + CO2 in the inside. ATP + Oxaloacetate <=> ADP + Phosphoenolpyruvate + CO2 (EC 4.1.1.49), encoded by lp_3418.
- 2-Phospho-D-glycerate ⇌ Phosphoenolpyruvate + H2O in the inside. 2-Phospho-D-glycerate <=> Phosphoenolpyruvate + H2O (EC 4.2.1.11), encoded by lp_0792 or lp_1920.
- ATP + Pyruvate ⇌ Phosphoenolpyruvate + ADP in the inside. ATP + Pyruvate <=> ADP + Phosphoenolpyruvate (EC 2.7.1.40), encoded by lp_1897.
- ATP + Pyruvate + HCO3- ⇌ ADP + Orthophosphate + Oxaloacetate in the inside. ATP + Pyruvate + HCO3- <=> ADP + Orthophosphate + Oxaloacetate (EC 6.4.1.1), encoded by (lp_2136 and lp_0590) or lp_2136 or (lp_2136 and lp_1678).
- ATP + 3-Phospho-D-glycerate ⇌ ADP + 3-Phospho-D-glyceroyl phosphate in the inside. ATP + 3-Phospho-D-glycerate <=> ADP + 3-Phospho-D-glyceroyl phosphate (EC 2.7.2.3), encoded by lp_0790.
- NAD+ + Orthophosphate + D-Glyceraldehyde 3-phosphate ⇌ H+ + NADH + 3-Phospho-D-glyceroyl phosphate in the inside. D-Glyceraldehyde 3-phosphate + Orthophosphate + NAD+ <=> 3-Phospho-D-glyceroyl phosphate + NADH + H+ (EC 1.2.1.59, 1.2.1.12), encoded by lp_0789.
- NADP+ + (S)-Malate ⇌ H+ + NADPH + Pyruvate + CO2 in the inside. (S)-Malate + NADP+ <=> Pyruvate + CO2 + NADPH + H+ (EC 1.1.1.40), encoded by lp_1105.
- NAD+ + Pyruvate + CoA ⇌ H+ + NADH + CO2 + Acetyl-CoA in the inside. Pyruvate + CoA + NAD+ <=> Acetyl-CoA + CO2 + NADH + H+ (EC 1.2.4.1, 2.3.1.12, 1.8.1.4), encoded by lp_2154 or lp_2151 or lp_2152 or lp_2153.
- ATP + HCO3- + Acetyl-CoA ⇌ ADP + Malonyl-CoA + Orthophosphate in the inside. ATP + Acetyl-CoA + HCO3- <=> ADP + Orthophosphate + Malonyl-CoA (EC 6.4.1.2), encoded by lp_2136 or lp_0589.
- Orthophosphate + Acetyl-CoA ⇌ Acetyl phosphate + CoA in the inside. Acetyl-CoA + Orthophosphate <=> CoA + Acetyl phosphate (EC 2.3.1.8), encoded by lp_0807.
- Acetate + ATP ⇌ ADP + Acetyl phosphate in the inside. ATP + Acetate <=> ADP + Acetyl phosphate (EC 2.7.2.1, 2.7.2.15), encoded by lp_0310 or lp_2242 or lp_0210.
- L-Malyl-CoA ⇌ Glyoxylate + Acetyl-CoA in the inside. L-Malyl-CoA <=> Acetyl-CoA + Glyoxylate (EC 4.1.3.24), encoded by lp_1108.
- L-Serine + Acetyl-CoA ⇌ O-Acetyl-L-serine + CoA in the inside. L-Serine + Acetyl-CoA <=> O-Acetyl-L-serine + CoA (EC 2.3.1.30), encoded by lp_0254.
- Hydrogen sulfide + O-Acetyl-L-serine ⇌ Acetate + L-Cysteine in the inside. O-Acetyl-L-serine + Hydrogen sulfide <=> L-Cysteine + Acetate (EC 2.5.1.65, 2.5.1.47), encoded by lp_2536 or lp_0256.
- Glyoxylate + Propanoyl-CoA ⇌ L-erythro-3-Methylmalyl-CoA in the inside. Propanoyl-CoA + Glyoxylate <=> L-erythro-3-Methylmalyl-CoA (EC 4.1.3.24), encoded by lp_1108.
- L-Serine ⇌ Ammonia + Pyruvate in the inside. L-Serine <=> Pyruvate + Ammonia (EC 4.3.1.19, 4.3.1.17), encoded by lp_0505 or lp_0506.
- NAD+ + (S)-Malate ⇌ H+ + NADH + Pyruvate + CO2 in the inside. (S)-Malate + NAD+ <=> Pyruvate + CO2 + NADH + H+ (EC 1.1.1.38, 1.1.1.39), encoded by lp_1118.
- D-Glyceraldehyde 3-phosphate ⇌ Glycerone phosphate in the inside. D-Glyceraldehyde 3-phosphate <=> Glycerone phosphate (EC 5.3.1.1), encoded by lp_0791.
- ATP + Glycerone ⇌ ADP + Glycerone phosphate in the inside. ATP + Glycerone <=> ADP + Glycerone phosphate (EC 2.7.1.29), encoded by lp_0168 or lp_0166.
- Sedoheptulose 7-phosphate + D-Glyceraldehyde 3-phosphate ⇌ beta-D-Fructose 6-phosphate + D-Erythrose 4-phosphate in the inside. Sedoheptulose 7-phosphate + D-Glyceraldehyde 3-phosphate <=> D-Erythrose 4-phosphate + beta-D-Fructose 6-phosphate (EC 2.2.1.2), encoded by lp_3539.
- D-Fructose 6-phosphate + D-Glyceraldehyde 3-phosphate ⇌ D-Xylulose 5-phosphate + D-Erythrose 4-phosphate in the inside. D-Fructose 6-phosphate + D-Glyceraldehyde 3-phosphate <=> D-Erythrose 4-phosphate + D-Xylulose 5-phosphate (EC 2.2.1.1), encoded by lp_3538 or lp_3135 or lp_1083.
- D-Ribulose 5-phosphate ⇌ D-Xylulose 5-phosphate in the inside. D-Ribulose 5-phosphate <=> D-Xylulose 5-phosphate (EC 5.1.3.1), encoded by lp_1621.
- Sedoheptulose 7-phosphate + D-Glyceraldehyde 3-phosphate ⇌ D-Xylulose 5-phosphate + D-Ribose 5-phosphate in the inside. Sedoheptulose 7-phosphate + D-Glyceraldehyde 3-phosphate <=> D-Ribose 5-phosphate + D-Xylulose 5-phosphate (EC 2.2.1.1), encoded by lp_3135 or lp_1083 or lp_3538.
- D-Ribose 5-phosphate ⇌ D-Ribulose 5-phosphate in the inside. D-Ribose 5-phosphate <=> D-Ribulose 5-phosphate (EC 5.3.1.6), encoded by lp_0602.
- NADP+ + 6-Phospho-D-gluconate ⇌ H+ + NADPH + D-Ribulose 5-phosphate + CO2 in the inside. 6-Phospho-D-gluconate + NADP+ <=> D-Ribulose 5-phosphate + CO2 + NADPH + H+ (EC 1.1.1.44, 1.1.1.351), encoded by lp_1541 or lp_1251.
- ATP + D-Ribose 5-phosphate ⇌ AMP + 5-Phospho-alpha-D-ribose 1-diphosphate in the inside. ATP + D-Ribose 5-phosphate <=> AMP + 5-Phospho-alpha-D-ribose 1-diphosphate (EC 2.7.6.1), encoded by lp_0471 or lp_2166.
- beta-D-Fructose 6-phosphate + D-Glyceraldehyde 3-phosphate ⇌ D-Xylulose 5-phosphate + D-Erythrose 4-phosphate in the inside. beta-D-Fructose 6-phosphate + D-Glyceraldehyde 3-phosphate <=> D-Erythrose 4-phosphate + D-Xylulose 5-phosphate (EC 2.2.1.1), encoded by lp_1083 or lp_3135 or lp_3538.
- ATP + beta-D-Fructose 6-phosphate ⇌ beta-D-Fructose 1,6-bisphosphate + ADP in the inside. ATP + beta-D-Fructose 6-phosphate <=> ADP + beta-D-Fructose 1,6-bisphosphate (EC 2.7.1.11), encoded by lp_1898.
- alpha-D-Glucose 6-phosphate ⇌ beta-D-Fructose 6-phosphate in the inside. alpha-D-Glucose 6-phosphate <=> beta-D-Fructose 6-phosphate (EC 5.3.1.9), encoded by lp_2502.
- Formaldehyde + Glutathione ⇌ S-(Hydroxymethyl)glutathione in the inside. Glutathione + Formaldehyde <=> S-(Hydroxymethyl)glutathione (EC 4.4.1.22), no gene assigned.
- beta-D-Glucose 6-phosphate + NADP+ ⇌ D-Glucono-1,5-lactone 6-phosphate + H+ + NADPH in the inside. beta-D-Glucose 6-phosphate + NADP+ <=> D-Glucono-1,5-lactone 6-phosphate + NADPH + H+ (EC 1.1.1.49, 1.1.1.363), encoded by lp_2681.
- (S)-Malate ⇌ H2O + Fumarate in the inside. (S)-Malate <=> Fumarate + H2O (EC 4.2.1.2), encoded by lp_1112 or lp_2830 or (lp_1090 and lp_1089).
- 2 Hydrogen peroxide ⇌ 2 H2O + Oxygen in the inside. 2 Hydrogen peroxide <=> Oxygen + 2 H2O (EC 1.11.1.21, 1.11.1.6), encoded by lp_3578.
- D-Glycerate + NAD+ ⇌ H+ + NADH + Hydroxypyruvate in the inside. D-Glycerate + NAD+ <=> Hydroxypyruvate + NADH + H+ (EC 1.1.1.81, 1.1.1.29, 1.1.1.26), encoded by lp_0785.
- ATP + D-Fructose 6-phosphate ⇌ ADP + D-Fructose 1,6-bisphosphate in the inside. ATP + D-Fructose 6-phosphate <=> ADP + D-Fructose 1,6-bisphosphate (EC 2.7.1.11), encoded by lp_1898.
- H2O + 2-Phosphoglycolate ⇌ Glycolate + Orthophosphate in the inside. 2-Phosphoglycolate + H2O <=> Glycolate + Orthophosphate (EC 3.1.3.18), encoded by lp_3544 or lp_0872.
- Glycine + NAD+ + Tetrahydrofolate ⇌ H+ + Ammonia + NADH + CO2 + 5,10-Methylenetetrahydrofolate in the inside. Glycine + Tetrahydrofolate + NAD+ <=> 5,10-Methylenetetrahydrofolate + Ammonia + CO2 + NADH + H+ (EC 1.4.4.2, 2.1.2.10, 1.8.1.4), encoded by lp_2151.
- Glycine + H2O + 5,10-Methylenetetrahydrofolate ⇌ L-Serine + Tetrahydrofolate in the inside. 5,10-Methylenetetrahydrofolate + Glycine + H2O <=> Tetrahydrofolate + L-Serine (EC 2.1.2.1), encoded by lp_2375.
- ATP + Formate + Tetrahydrofolate ⇌ ADP + Orthophosphate + 10-Formyltetrahydrofolate in the inside. Tetrahydrofolate + Formate + ATP <=> ADP + Orthophosphate + 10-Formyltetrahydrofolate (EC 6.3.4.3), encoded by lp_1779.

Genes: lp_2136, lp_0589, lp_2151, lp_3170, lp_0597, lp_3418, lp_1105, lp_2154, lp_2152, lp_2153, lp_0310, lp_2242, lp_0210, lp_0791, lp_3266, lp_0590, lp_1678, lp_0807, lp_3539, lp_0602, lp_1108, lp_0203, lp_2681, lp_1169, lp_0790, lp_1621, lp_0168, lp_0166, lp_1541, lp_1251, lp_1112, lp_2830, lp_1090, lp_1089, lp_3135, lp_1083, lp_3538, lp_3578, lp_1779, lp_1410, lp_0785, lp_2375, lp_1898, lp_2502, lp_0792, lp_1920, lp_0505, lp_0506, lp_1118, lp_1897, lp_0254, lp_0204, lp_2536, lp_0256, lp_0789, lp_0471, lp_2166, lp_3544, lp_0872

Subsystem: Carbon metabolism